filtered-Reactions.tbl (DriesClose/Validation-PaRMMoSaHN): fatty acid beta-oxidation VI (peroxisome)
Organism: an organism or community that the file does not name
24 reactions and 2 genes.

reaction | equation | compartment | EC | gene rule | PMID
Succinyl-CoA:acetyl-CoA C-acyltransferase | CoA + 3-Oxoadipyl-CoA → Acetyl-CoA + Succinyl-CoA | cytosol | 2.3.1.9, 2.3.1.16 | OCPOBL_18985 | -
acetyl-CoA:propanoyl-CoA 2-C-acetyltransferase | Acetyl-CoA + Propionyl-CoA ⇌ CoA + 2-Methylacetoacetyl-CoA | cytosol | 2.3.1.9, 2.3.1.16 | OCPOBL_18985 | -
butanoyl-CoA:acetyl-CoA C-butanoyltransferase | Acetyl-CoA + Butyryl-CoA ⇌ CoA + 3-Oxohexanoyl-CoA | cytosol | 2.3.1.9, 2.3.1.16 | OCPOBL_18985 | -
Octanoyl-CoA:acetyl-CoA C-acyltransferase | Acetyl-CoA + Octanoyl-CoA ⇌ CoA + 3-Oxodecanoyl-CoA | cytosol | 2.3.1.9, 2.3.1.16 | OCPOBL_18985 | -
myristoyl-CoA:acetylCoA C-myristoyltransferase | Acetyl-CoA + Myristoyl-CoA ⇌ CoA + 3-Oxopalmitoyl-CoA | cytosol | 2.3.1.9, 2.3.1.16 | OCPOBL_18985 | -
Decanoyl-CoA:acetyl-CoA C-acyltransferase | Acetyl-CoA + Decanoyl-CoA ⇌ CoA + 3-Oxododecanoyl-CoA | cytosol | 2.3.1.9, 2.3.1.16 | OCPOBL_18985 | -
Hexanoyl-CoA:acetyl-CoA C-acyltransferase | Acetyl-CoA + Hexanoyl-CoA ⇌ CoA + 3-Oxooctanoyl-CoA | cytosol | 2.3.1.9, 2.3.1.16 | OCPOBL_18985 | -
rxn03796 | CoA + Benzoyl acetyl-CoA ⇌ H+ + Acetyl-CoA + Benzoyl-CoA | cytosol | 2.3.1.9, 2.3.1.16 | OCPOBL_18985 | -
Acyl-CoA:acetyl-CoA C-acyltransferase | Acetyl-CoA + Acyl-CoA ⇌ CoA + 3-Oxoacyl-CoA | cytosol | 2.3.1.9, 2.3.1.16 | OCPOBL_18985 | -
Lauroyl-CoA:acetyl-CoA C-acyltransferase | Acetyl-CoA + Lauroyl-CoA ⇌ CoA + 3-Oxotetradecanoyl-CoA | cytosol | 2.3.1.9, 2.3.1.16 | OCPOBL_18985 | -
rxn07681 | Acetyl-CoA + OPC6-CoA ⇌ CoA + 3-Oxo-OPC8-CoA | cytosol | 2.3.1.9, 2.3.1.16 | OCPOBL_18985 | -
rxn07685 | Acetyl-CoA + OPC4-CoA ⇌ CoA + 3-Oxo-OPC6-CoA | cytosol | 2.3.1.9, 2.3.1.16 | OCPOBL_18985 | -
rxn07689 | Acetyl-CoA + (+)-7-Isojasmonic acid CoA ⇌ CoA + 3-Oxo-OPC4-CoA | cytosol | 2.3.1.9, 2.3.1.16 | OCPOBL_18985 | -
rxn07727 | Acetyl-CoA + (4Z,7Z,10Z,13Z,16Z,19Z)-Docosahexaenoyl-CoA ⇌ CoA + (6Z,9Z,12Z,15Z,18Z,21Z)-3-Oxotetracosahexa-6,9,12,15,18,21-enoyl-CoA | cytosol | 2.3.1.9, 2.3.1.16 | OCPOBL_18985 | -
rxn07743 | Acetyl-CoA + (4Z,7Z,10Z,13Z,16Z)-Docosapentaenoyl-CoA ⇌ CoA + (6Z,9Z,12Z,15Z,18Z)-3-Oxotetracosapenta-6,9,12,15,18-enoyl-CoA | cytosol | 2.3.1.9, 2.3.1.16 | OCPOBL_18985 | -
7-methyl-3-oxo-6-octenoyl-CoA:acetyl-CoA C-acyltransferase | CoA + 7-Methyl-3-oxo-6-octenoyl-CoA ⇌ Acetyl-CoA + 5-Methylhex-4-enoyl-CoA | cytosol | 2.3.1.9, 2.3.1.16 | OCPOBL_18985 | -
3-methylcrotonyl-CoA:acetyl-CoA C-acyltransferase | CoA + 5-Methyl-3-oxo-4-hexenoyl-CoA ⇌ H+ + Acetyl-CoA + Dimethylacryloyl-CoA | cytosol | 2.3.1.9, 2.3.1.16 | OCPOBL_18985 | -
acetyl-CoA C-acyltransferase, putative / 3-ketoacyl-CoA thiolase, putative | CoA + 3alpha,7alpha-Dihydroxy-5beta-24-oxocholestanoyl-CoA → Propionyl-CoA + Chenodeoxyglycocholoyl-CoA | cytosol | 2.3.1.9, 2.3.1.16 | OCPOBL_18985 | -
3-ketoacyl-CoA thiolase | CoA + 3-Oxostearoyl-CoA → H+ + Acetyl-CoA + Palmitoyl-CoA | cytosol | 2.3.1.9, 2.3.1.16 | OCPOBL_18985 | -
acyl-CoA oxidase (hexadecanoyl-CoA), peroxisomal | O2 + Palmitoyl-CoA → H2O2 + (2E)-Hexadecenoyl-CoA | cytosol | 1.3.3.6 | OCPOBL_03355 | -
acyl-CoA oxidase (octadecanoyl-CoA), peroxisomal | H+ + O2 + strcoa → H2O2 + (2E)-Octadecenoyl-CoA | cytosol | 1.3.3.6 | OCPOBL_03355 | -
acyl-CoA oxidase | O2 + Myristoyl-CoA → H2O2 + (2E)-Tetradecenoyl-CoA | cytosol | 1.3.3.6 | OCPOBL_03355 | -
acyl-CoA oxidase (dodecanoyl-CoA), peroxisomal | O2 + Lauroyl-CoA → H2O2 + (2E)-Dodecenoyl-CoA | cytosol | 1.3.3.6 | OCPOBL_03355 | -
acyl-CoA oxidase (decanoyl-CoA), peroxisomal | O2 + Decanoyl-CoA → H2O2 + (2E)-Decenoyl-CoA | cytosol | 1.3.3.6 | OCPOBL_03355 | -